One subsystem of KBase model GCF_001302585.1, a genome-scale metabolic model of Kibdelosporangium phytohabitans: 3 reactions and 3 genes.
The model file names no subsystems; reactions are grouped by the subsystem or pathway that their identifiers have in BiGG, VMH, KEGG or MetaCyc, so a group may be only a fragment of its pathway.

reaction | equation | compartment | EC | gene rule | PMID
ATP:D-fructose-6-phosphate 1-phosphotransferase | ATP + D-fructose-6-phosphate ⇌ ADP + H+ + D-fructose-1,6-bisphosphate | cytosol | 2.7.1.11 | AOZ06_RS13660 | -
D-Fructose-1,6-bisphosphate 1-phosphohydrolase | H2O + D-fructose-1,6-bisphosphate → Phosphate + D-fructose-6-phosphate | cytosol | 3.1.3.11 | AOZ06_RS06425 | -
D-fructose-1,6-bisphosphate D-glyceraldehyde-3-phosphate-lyase (glycerone-phosphate-forming) | D-fructose-1,6-bisphosphate ⇌ Glycerone-phosphate + Glyceraldehyde3-phosphate | cytosol | 4.1.2.13 | AOZ06_RS51940 | -

Genes: AOZ06_RS13660, AOZ06_RS06425, AOZ06_RS51940

Subsystem: Methane metabolism